AGORA2 Acinetobacter baumannii ABNIH18: Nucleotide salvage pathway
Organism: Acinetobacter baumannii ABNIH18
3 reactions and 2 genes.

reaction | equation | compartment | EC | gene rule | PMID
Guanine Phosphoribosyltransferase | Guanine + 5-Phospho-alpha-D-ribose 1-diphosphate → GMP + Diphosphate | cytosol | 2.4.2.22, 2.4.2.7, 2.4.2.8 | ABNIH18_RS33215 | -
Hypoxanthine Phosphoribosyltransferase (Hypoxanthine) | Hypoxanthine + 5-Phospho-alpha-D-ribose 1-diphosphate → IMP + Diphosphate | cytosol | 2.4.2.8 | ABNIH18_RS33215 | -
uracil phosphoribosyltransferase | 5-Phospho-alpha-D-ribose 1-diphosphate + uracil → Diphosphate + UMP | cytosol | 2.4.2.9 | ABNIH18_RS27320 and unknown gene | -